AGORA2 Staphylococcus lugdunensis HKU09 01: Reactions with no subsystem
Organism: Staphylococcus lugdunensis HKU09 01
13 reactions and 27 genes.

- ADP [cytosol] + 4 H+ [extracellular space] + phosphate [cytosol] -> ATP [cytosol] + H2O [cytosol] + 3 H+ [cytosol]. ATP synthase (four protons for one ATP) (EC 3.6.3.14), encoded by 698737.3.peg.896 and 698737.3.peg.897 and 698737.3.peg.898 and 698737.3.peg.899 and 698737.3.peg.900 and 698737.3.peg.901 and 698737.3.peg.902 and 698737.3.peg.903. MetaNetX MNXR81785.
- 4 H+ [cytosol] + Menaquinol 7 [cytosol] + 0.5 O2 [cytosol] -> H2O [cytosol] + 4 H+ [extracellular space] + Menaquinone 7 [cytosol]. menaquinol oxidase (7:2 protons) (EC 1.10.3.12), encoded by g.3016.peg.706 and g.3016.peg.644 and g.3016.peg.538 and g.3016.peg.374. MetaNetX MNXR94323.
- 2 Fe2+ + H+ + NAD+ <-> 2 Fe3+ + NADH in the cytosol. Fe2 NAD oxidoreductase, encoded by g.3016.peg.2486. MetaNetX MNXR7459.
- 0.0079397 10-Formyltetrahydrofolate + 0.0079397 2-Demethylmenaquinone 8 + 0.0079397 5-Methyltetrahydrofolate + 0.0079397 acyl carrier protein + 0.0018061 Peptidoglycan polymer (n subunits) + 0.0079397 Adenosylcobalamin + 0.0018061 Anteisoheptadecanoyllipoteichoic acid (n=24), linked, unsubstituted + 0.0018061 Anteisoheptadecanoyllipoteichoic acid (n=24), linked, N-acetyl-D-glucosamine + 0.0018061 Anteisoheptadecanoyllipoteichoic acid (n=24), linked, D-alanine substituted + 0.0018061 Anteisoheptadecanoyllipoteichoic acid (n=24), linked, glucose substituted + 0.26756 L-alanine + 0.0079397 S-Adenosyl-L-methionine + 0.1934 L-arginine + 0.14833 L-asparagine + 0.14833 L-aspartate + 41.2914 ATP + 0.0079397 calcium(2+) + 0.0079397 Chloride + 0.0085871 cardiolipin (tetraoctadecanoyl, n-C18:0) + 0.0085871 cardiolipin (14-methyl-hexadecanoyl, anteiso-C17) + 0.0085871 cardiolipin (15-methyl-hexadecanoyl, iso-C17) + 0.0079397 CoA + 0.0079397 Co2+ + 0.026124 CTP + 0.0079397 Cu2+ + 0.056954 L-cysteine + 0.017775 dATP + 0.009103 dCTP + 0.009103 dGTP + DNA replication + 0.017775 dTTP + 0.0079397 FAD + 0.0079397 Fe2+ + 0.0079397 Fe3+ + 0.26101 L-glutamine + 0.26101 L-glutamate + 0.40933 Glycine + 0.0018061 glycerol teichoic acid (n=45), linked, unsubstituted + 0.0018061 glycerol teichoic acid (n=45), linked, D-ala substituted + 0.0018061 glycerol teichoic acid (n=45), linked, glucose substituted + 0.0079397 Reduced glutathione + 0.042403 GTP + 41.257 H+ + 0.081948 L-histidine + 0.0018061 Isoheptadecanoyllipoteichoic acid (n=24), linked, unsubstituted + 0.0018061 Isoheptadecanoyllipoteichoic acid (n=24), linked, N-acetyl-D-glucosamine + 0.0018061 Isoheptadecanoyllipoteichoic acid (n=24), linked, D-alanine substituted + 0.0018061 Isoheptadecanoyllipoteichoic acid (n=24), linked, glucose substituted + 0.27043 L-isoleucine + 0.0079397 potassium + 0.34746 L-leucine + 0.3237 L-lysine + 0.1135 L-methionine + 0.0079397 magnesium + 0.0079397 Mn2+ + 0.0079397 Menaquinone 8 + 0.0079397 NAD+ + 0.0079397 NADP+ + 0.0085871 phosphatidylethanolamine (dioctadecanoyl, n-C18:0) + 0.0085871 Phosphatidylethanolamine (14-methyl-hexadecanoyl, anteiso-C17) + 0.0085871 Phosphatidylethanolamine (15-methyl-hexadecanoyl, iso-C17) + 0.0085871 Phosphatidylglycerol (dioctadecanoyl, n-C18:0) + 0.0085871 Phosphatidylglycerol (14-methyl-hexadecanoyl, anteiso-C17) + 0.0085871 Phosphatidylglycerol (15-methyl-hexadecanoyl, iso-C17) + 0.17619 L-phenylalanine + 0.0079397 Protoheme + 0.16103 L-proline + Protein biosynthesis + 0.0079397 Putrescine + 0.0079397 Pyridoxal 5-phosphate + 0.0079397 Ubiquinone-8 + 0.0079397 Riboflavin + RNA transcription + 0.21675 L-serine + 0.0079397 Siroheme + 0.0079397 sulfate + 0.0079397 Spermidine + 0.0018061 Stearoyllipoteichoic acid (n=24), linked, unsubstituted + 0.0018061 Stearoyllipoteichoic acid (n=24), linked, N-acetyl-D-glucosamine + 0.0018061 Stearoyllipoteichoic acid (n=24), linked, D-alanine substituted + 0.0018061 Stearoyllipoteichoic acid (n=24), linked, glucose substituted + 0.0018061 minor teichoic acid (acetylgalactosamine glucose phosphate, n=30) + 0.0079397 5,6,7,8-Tetrahydrofolate + 0.0079397 Thiamine diphosphate + 0.18684 L-threonine + 0.054496 L-tryptophan + 0.11104 L-tyrosine + 0.0018061 Undecaprenyl diphosphate + 0.001806 UDP-D-glucuronate + 0.028225 UTP + 0.30772 L-valine + 0.0079397 Zinc -> 0.0072242 Peptidoglycan polymer (n-1 subunits) + 41.257 ADP + 0.0079397 apoprotein + Produced biomass + 0.0079397 Cobinamide + 0.0079397 5,6-Dimethylbenzimidazole + 45.354 H2O + 41.2491 phosphate + 0.1849 Diphosphate in the cytosol. biomass055, no gene assigned.
- H+ + NADH + Riboflavin -> NAD+ + Reduced riboflavin in the cytosol. flavin reductase (NAD) (EC 1.5.1.36, 1.5.1.41), encoded by g.3016.peg.152. MetaNetX MNXR82867.
- H+ + NADH + Ubiquinone-8 -> NAD+ + Ubiquinol-8 in the cytosol. NADH dehydrogenase (ubiquinone-8 ) (EC 1.6.5.3), encoded by (g.3016.peg.496 or g.3016.peg.489) or g.3016.peg.1690. MetaNetX MNXR83430.
- 2-Demethylmenaquinone 8 + H+ + NADH -> 2-Demethylmenaquinol 8 + NAD+ in the cytosol. NADH dehydrogenase (demethylmenaquinone-8 & 0 protons) (EC 1.6.5.3), encoded by (g.3016.peg.496 or g.3016.peg.489) or g.3016.peg.1690. MetaNetX MNXR26765.
- 2 H+ [cytosol] + Nitrate [cytosol] + Ubiquinol-8 [cytosol] -> H2O [cytosol] + 2 H+ [extracellular space] + Nitrite [cytosol] + Ubiquinone-8 [cytosol]. Nitrate reductase (Ubiquinol-8) (EC 1.7.99.4), encoded by 698737.3.589_1.peg or 698737.3.590_2.peg or 698737.3.591_4.peg or 698737.3.592_3.peg. MetaNetX MNXR55771.
- 5 H+ + 3 NADH + Nitrite -> 2 H2O + 3 NAD+ + Ammonium in the cytosol. nitrite Reductase (NADH) (EC 1.7.1.15), encoded by 698737.3.586_49.peg or 698737.3.587_52.peg. MetaNetX MNXR83471.
- 5 H+ + 3 NADPH + Nitrite -> 2 H2O + 3 NADP+ + Ammonium in the cytosol. Nitrite reductase (NADP) (EC 1.7.1.4), encoded by 698737.3.586_49.peg or 698737.3.587_52.peg. MetaNetX MNXR83472.
- 4 H+ [cytosol] + Menaquinol 8 [cytosol] + 0.5 O2 [cytosol] -> H2O [cytosol] + 4 H+ [extracellular space] + Menaquinone 8 [cytosol]. Cytochrome oxidase, proton pump (Menaquinol) (EC 1.10.3.12), encoded by 698737.3.1754_12.peg or 698737.3.1755_11.peg or 698737.3.1756_9.peg or 698737.3.1757_10.peg.
- H+ + Menaquinone 8 + NADH -> Menaquinol 8 + NAD+ in the cytosol. NADH dehydrogenase (menaquinone-8 & 0 protons) (EC 1.6.5.3), encoded by (g.3016.peg.496 or g.3016.peg.489) or g.3016.peg.1690. MetaNetX MNXR83428.
- 2 H+ [cytosol] + Menaquinol 8 [cytosol] + Nitrate [cytosol] -> H2O [cytosol] + 2 H+ [extracellular space] + Menaquinone 8 [cytosol] + Nitrite [cytosol]. Nitrate reductase (Menaquinol-8) (EC 1.7.99.4), encoded by 698737.3.589_1.peg or 698737.3.590_2.peg or 698737.3.591_4.peg or 698737.3.592_3.peg. MetaNetX MNXR69545.

Genes: 698737.3.peg.896, 698737.3.peg.897, 698737.3.peg.898, 698737.3.peg.899, 698737.3.peg.900, 698737.3.peg.901, 698737.3.peg.902, 698737.3.peg.903, 698737.3.1754_12.peg, 698737.3.1755_11.peg, 698737.3.1756_9.peg, 698737.3.1757_10.peg, g.3016.peg.706, g.3016.peg.644, g.3016.peg.538, g.3016.peg.374, g.3016.peg.2486, g.3016.peg.152, g.3016.peg.496, g.3016.peg.489, g.3016.peg.1690, 698737.3.589_1.peg, 698737.3.590_2.peg, 698737.3.591_4.peg, 698737.3.592_3.peg, 698737.3.586_49.peg, 698737.3.587_52.peg